1262869.0 (lanl/friendlyNets): Glycolysis / Gluconeogenesis
Organism: Dialister sp. CAG:357
11 reactions and 14 genes.
The model file names no subsystems; reactions are grouped by the subsystem or pathway that their identifiers have in BiGG, VMH, KEGG or MetaCyc, so a group may be only a fragment of its pathway.

1. D-Glyceraldehyde-3-phosphate:NAD+ oxidoreductase(phosphorylating), EC 1.2.1.12, 1.2.1.59
   NAD + Phosphate + Glyceraldehyde3-phosphate ⇌ 1,3-Bisphospho-D-glycerate + NADH + H+  (cytosol)
   Genes: CDD78694.1

2. ATP:3-phospho-D-glycerate 1-phosphotransferase, EC 2.7.2.3
   3-Phosphoglycerate + ATP ⇌ ADP + 1,3-Bisphospho-D-glycerate  (cytosol)
   Genes: CDD78693.1

3. beta-D-Glucose 6-phosphate ketol-isomerase, EC 5.3.1.9
   beta-D-Glucose 6-phosphate ⇌ D-fructose-6-phosphate  (cytosol)
   Genes: CDD81070.1

4. (S)-Lactate:NAD+ oxidoreductase, EC 1.1.1.27
   NAD + L-Lactate ⇌ NADH + Pyruvate + H+  (cytosol)
   Genes: CDD80067.1

5. D-glyceraldehyde-3-phosphate aldose-ketose-isomerase, EC 5.3.1.1
   Glyceraldehyde3-phosphate ⇌ Glycerone-phosphate  (cytosol)
   Genes: CDD78691.1

6. 2-Phospho-D-glycerate 2,3-phosphomutase, EC 5.4.2.1, 5.4.2.11, 5.4.2.12
   2-Phospho-D-glycerate ⇌ 3-Phosphoglycerate  (cytosol)
   Genes: CDD81347.1 or CDD80761.1 or CDD78725.1

7. Ethanol:NAD+ oxidoreductase, EC 1.1.1.1, 1.1.1.71
   Ethanol + NAD ⇌ NADH + H+ + Acetaldehyde  (cytosol)
   Genes: CDD79717.1 or CDD79724.1 or CDD78792.1

8. Acetaldehyde:NAD+ oxidoreductase, EC 1.2.1.3, 1.2.1.5
   H2O + NAD + Acetaldehyde → Acetate + NADH + 2 H+  (cytosol)
   Genes: CDD79849.1

9. Acetaldehyde:NADP+ oxidoreductase, EC 1.2.1.3, 1.2.1.4, 1.2.1.5
   H2O + NADP + Acetaldehyde ⇌ NADPH + Acetate + 2 H+  (cytosol)
   Genes: CDD80662.1

10. 2-phospho-D-glycerate hydro-lyase (phosphoenolpyruvate-forming), EC 4.2.1.11
   2-Phospho-D-glycerate ⇌ H2O + Phosphoenolpyruvate  (cytosol)
   Genes: CDD78689.1

11. alpha-D-Glucose 1-phosphate 1,6-phosphomutase, EC 5.4.2.2, 5.4.2.5
   Glucose-1-phosphate → D-glucose-6-phosphate  (cytosol)